Lactobacillus reuteri strain 114h (Tjmoutinho/Lactobacillus): Nicotinate and nicotinamide metabolism
Organism: Limosilactobacillus reuteri
11 reactions and 8 genes.
The model file names no subsystems; reactions are grouped by the subsystem or pathway that their identifiers have in BiGG, VMH, KEGG or MetaCyc, so a group may be only a fragment of its pathway.

1. ATP:NAD+ 2'-phosphotransferase, EC 2.7.1.23
   ATP + NAD ⇌ NADP + ADP + H+  (cytosol)
   Genes: 1598_._325_._peg_._1543

2. Nicotinate D-ribonucleotide phosphohydrolase, EC 3.1.3.5
   H2O + Nicotinate ribonucleotide → Phosphate + Nicotinate D-ribonucleoside  (cytosol)
   Genes: 1598_._325_._peg_._1225

3. Nicotinate D-ribonucleoside:orthophosphate ribosyltransferase, EC 2.4.2.1
   Phosphate + Nicotinate D-ribonucleoside ⇌ H+ + Niacin + Ribose 1-phosphate  (cytosol)
   Genes: 1598_._325_._peg_._604

4. Nicotinate D-ribonucleotide:diphosphate phosphoribosyltransferase, EC 2.4.2.11
   PPi + Nicotinate ribonucleotide ⇌ PRPP + Niacin  (cytosol)
   Genes: 1598_._325_._peg_._698

5. Nicotinate-nucleotide:pyrophosphate phosphoribosyltransferase (carboxylating), EC 2.4.2.19
   H+ + PRPP + Quinolinate → CO2 + PPi + Nicotinate ribonucleotide  (cytosol)
   Genes: 1598_._325_._peg_._1409

6. ATP:nicotinamide-nucleotide adenylyltransferase, EC 2.7.7.1, 2.7.7.18
   ATP + Nicotinate ribonucleotide ⇌ PPi + Deamido-NAD  (cytosol)
   Genes: 1598_._325_._peg_._1148 or 1598_._325_._peg_._1148

7. deamido-NAD+:ammonia ligase (AMP-forming), EC 6.3.1.5, 6.3.5.1
   ATP + NH3 + Deamido-NAD → NAD + PPi + AMP + 2 H+  (cytosol)
   Genes: 1598_._325_._peg_._699

8. N-Ribosylnicotinamide:orthophosphate ribosyltransferase, EC 2.4.2.1
   Phosphate + N-Ribosylnicotinamide ⇌ H+ + Nicotinamide + Ribose 1-phosphate  (cytosol)
   Genes: 1598_._325_._peg_._604

9. Nicotinamide ribonucleotide phosphohydrolase, EC 3.1.3.5
   H2O + Nicotinamide ribonucleotide → Phosphate + N-Ribosylnicotinamide  (cytosol)
   Genes: 1598_._325_._peg_._1225

10. ATP:N-ribosylnicotinamide 5'-phosphotransferase, EC 2.7.1.22
   ATP + N-Ribosylnicotinamide ⇌ ADP + H+ + Nicotinamide ribonucleotide  (cytosol)
   Genes: 1598_._325_._peg_._2137

11. ATP:nicotinamide-nucleotide adenylyltransferase, EC 2.7.7.1, 2.7.7.18
   ATP + Nicotinamide ribonucleotide ⇌ NAD + PPi  (cytosol)
   Genes: 1598_._325_._peg_._1148